Pathway: Biosynthesis of secondary metabolites - Endosymbiont of Bathymodiolus septemdierum (part 2 of 2)
KEGG pathway ebh01110
Organism: Endosymbiont of Bathymodiolus septemdierum (Prokaryotes > Bacteria > other Gammaproteobacteria > unclassified Gammaproteobacteria)
Genes are placed on KEGG's reference pathway by orthology. The organism may not use every step.

## dTDP-L-Rha biosynthesis, Glc-1P => dTDP-L-Rha (module M00793, partly present)
(4) dTDP-4-dehydro-beta-L-rhamnose <=> dTDP-L-rhamnose. Reaction R02777. No gene is listed for this step.

## C10-C20 isoprenoid biosynthesis, bacteria (module M00364, partly present)
(1) Dimethylallyl diphosphate + Isopentenyl diphosphate <=> Geranyl diphosphate. Dimethylallyl diphosphate + Isopentenyl diphosphate <=> Diphosphate + Geranyl diphosphate (R01658, EC 2.5.1.1). Catalysed by farnesyl diphosphate synthase: ispA (BSEPE_0732).
(2) Geranyl diphosphate + Isopentenyl diphosphate <=> trans,trans-Farnesyl diphosphate. Geranyl diphosphate + Isopentenyl diphosphate <=> Diphosphate + trans,trans-Farnesyl diphosphate (R02003, EC 2.5.1.10). Catalysed by farnesyl diphosphate synthase: ispA.
(3) trans,trans-Farnesyl diphosphate + Isopentenyl diphosphate <=> Geranylgeranyl diphosphate. Reaction R02061. No gene is listed for this step.

## Further reactions
  Demethylmenaquinol <=> Menaquinol. Demethylmenaquinol + S-Adenosyl-L-methionine <=> Menaquinol + S-Adenosyl-L-homocysteine (R09736, EC 2.1.1.163). Catalysed by demethylmenaquinone methyltransferase / 2-methoxy-6-polyprenyl-1,4-benzoquinol methylase: ubiE.
  D-Fructose 6-phosphate <=> D-Mannose 6-phosphate. D-Mannose 6-phosphate <=> D-Fructose 6-phosphate (R00772, EC 5.3.1.8). Catalysed by mannose-1-phosphate guanylyltransferase / mannose-6-phosphate isomerase: manC (BSEPE_0687).
  D-Mannose 6-phosphate <=> D-Mannose 1-phosphate (R01818, EC 5.4.2.8). Catalysed by phosphomannomutase / phosphoglucomutase: pmm- (BSEPE_0826).
  D-Mannose 1-phosphate <=> GDP-mannose. GTP + D-Mannose 1-phosphate <=> Diphosphate + GDP-mannose (R00885, EC 2.7.7.13). Catalysed by mannose-1-phosphate guanylyltransferase / mannose-6-phosphate isomerase: manC.
  Anthraniloyl-CoA <=> 2-Methylquinolin-4-ol. Anthraniloyl-CoA + 2 Malonyl-CoA <=> 2-Methylquinolin-4-ol + 3 CO2 + 3 CoA (R12049, EC 2.3.1.-). Catalysed by acyl carrier protein: BSEPE_1347.
  Indoleglycerol phosphate <=> Indole. Indoleglycerol phosphate <=> Indole + D-Glyceraldehyde 3-phosphate (R02340, EC 4.2.1.20). Catalysed by tryptophan synthase alpha chain: trpA; tryptophan synthase beta chain: trpB.
  L-Methionine <=> S-Adenosyl-L-methionine. Orthophosphate + Diphosphate + S-Adenosyl-L-methionine <=> ATP + L-Methionine + H2O (R00177, EC 2.5.1.6). Catalysed by S-adenosylmethionine synthetase: metK (BSEPE_1086).
  Acetyl-CoA + Oxaloacetate <=> Citrate. Citrate + CoA <=> Acetyl-CoA + H2O + Oxaloacetate (R00351, EC 2.3.3.1, 2.3.3.5). Catalysed by citrate synthase: gltA (BSEPE_1463).
  Citrate <=> cis-Aconitate. Citrate <=> cis-Aconitate + H2O (R01325, EC 4.2.1.3). Catalysed by aconitate hydratase 2 / 2-methylisocitrate dehydratase: acnB (BSEPE_1426).
  cis-Aconitate <=> Isocitrate. Isocitrate <=> cis-Aconitate + H2O (R01900, EC 4.2.1.3). Catalysed by aconitate hydratase 2 / 2-methylisocitrate dehydratase: acnB.
  L-Serine <=> O-Acetyl-L-serine. L-Serine + Acetyl-CoA <=> O-Acetyl-L-serine + CoA (R00586, EC 2.3.1.30). Catalysed by serine O-acetyltransferase: cysE (BSEPE_0926).
  Chorismate <=> Prephenate (R01715, EC 5.4.99.5). Catalysed by chorismate mutase / prephenate dehydratase: pheA (BSEPE_0770).
  Prephenate <=> Phenylpyruvate. Prephenate <=> Phenylpyruvate + H2O + CO2 (R01373, EC 4.2.1.51). Catalysed by chorismate mutase / prephenate dehydratase: pheA.
  Phenylpyruvate <=> L-Phenylalanine. L-Phenylalanine + 2-Oxoglutarate <=> Phenylpyruvate + L-Glutamate (R00694, EC 2.6.1.1, 2.6.1.9). Catalysed by aspartate aminotransferase: aspB (BSEPE_0712); histidinol-phosphate aminotransferase: BSEPE_0177, BSEPE_0771.
  L-Arogenate <=> L-Phenylalanine. L-Arogenate <=> L-Phenylalanine + H2O + CO2 (R00691, EC 4.2.1.51). Catalysed by chorismate mutase / prephenate dehydratase: pheA.
  L-Glutamate + L-Cysteine => gamma-L-Glutamyl-L-cysteine. ATP + L-Glutamate + L-Cysteine <=> ADP + Orthophosphate + gamma-L-Glutamyl-L-cysteine (R00894, EC 6.3.2.2). Catalysed by glutamate---cysteine ligase: gshA (BSEPE_1402).
  trans,trans-Farnesyl diphosphate <=> di-trans,poly-cis-Undecaprenyl diphosphate. trans,trans-Farnesyl diphosphate + 8 Isopentenyl diphosphate <=> di-trans,poly-cis-Undecaprenyl diphosphate + 8 Diphosphate (R06447, EC 2.5.1.31). Catalysed by undecaprenyl diphosphate synthase: uppS (BSEPE_0034).
  trans,trans-Farnesyl diphosphate <=> all-trans-Octaprenyl diphosphate. trans,trans-Farnesyl diphosphate + 5 Isopentenyl diphosphate <=> all-trans-Octaprenyl diphosphate + 5 Diphosphate (R09248, EC 2.5.1.90). Catalysed by octaprenyl-diphosphate synthase: ispB (BSEPE_1021).
  S-Farnesyl protein <=> Protein C-terminal S-farnesyl-L-cysteine. S-Farnesyl protein + H2O <=> Protein C-terminal S-farnesyl-L-cysteine + Peptide (R09845, EC 3.4.24.84). Catalysed by STE24 endopeptidase: BSEPE_0847.
  Acyl-carrier protein + Malonyl-CoA <=> Malonyl-[acyl-carrier protein]. Malonyl-CoA + Acyl-carrier protein <=> CoA + Malonyl-[acyl-carrier protein] (R01626, EC 2.3.1.39). Catalysed by [acyl-carrier-protein] S-malonyltransferase: fabD (BSEPE_1292).
  Acetyl-CoA <=> Malonyl-CoA. ATP + Acetyl-CoA + HCO3- <=> ADP + Orthophosphate + Malonyl-CoA (R00742, EC 6.4.1.2). Catalysed by acetyl-CoA carboxylase, biotin carboxylase subunit: accC (BSEPE_1467); acetyl-CoA carboxylase carboxyl transferase subunit alpha: accA (BSEPE_1326); acetyl-CoA carboxylase carboxyl transferase subunit beta: accD (BSEPE_1513); acetyl-CoA carboxylase biotin carboxyl carrier protein: accB (BSEPE_1468).
  Acetate <=> Acetyl-CoA. ATP + Acetate + CoA <=> AMP + Diphosphate + Acetyl-CoA (R00235, EC 6.2.1.1). Catalysed by acetyl-CoA synthetase: acs (BSEPE_0979).
  Malonyl-CoA <=> Dodecanoyl-[acyl-carrier protein]. Malonyl-CoA + Acetyl-CoA <=> Dodecanoyl-[acyl-carrier protein] (R11671). Catalysed by 3-oxoacyl-[acyl-carrier protein] reductase: BSEPE_1291, BSEPE_1337; enoyl-[acyl-carrier protein] reductase I: fabI (BSEPE_0513); [acyl-carrier-protein] S-malonyltransferase: fabD.
  4-Hydroxybenzoyl-CoA <=> 4-Hydroxybenzoate. 4-Hydroxybenzoyl-CoA + H2O <=> 4-Hydroxybenzoate + CoA (R01301, EC 3.1.2.23). Catalysed by 4-hydroxybenzoyl-CoA thioesterase: ybgC (BSEPE_1076).
  L-Aspartate <=> Oxaloacetate. L-Aspartate + 2-Oxoglutarate <=> Oxaloacetate + L-Glutamate (R00355, EC 2.6.1.1). Catalysed by aspartate aminotransferase: aspB.
  Pyruvate <=> Phosphoenolpyruvate. ATP + Pyruvate <=> ADP + Phosphoenolpyruvate (R00200, EC 2.7.1.40). Catalysed by pyruvate kinase: fbaA (BSEPE_0098).
  Pyruvate <=> Acetyl-CoA. Pyruvate + CoA + NAD+ <=> Acetyl-CoA + CO2 + NADH + H+ (R00209, EC 1.2.1.104). Catalysed by pyruvate dehydrogenase E1 component: aceE (BSEPE_0828); dihydrolipoyl dehydrogenase: pdhD; pyruvate dehydrogenase E2 component (dihydrolipoyllysine-residue acetyltransferase): pdhC (BSEPE_0169).
  L-Tyrosine <=> 3-(4-Hydroxyphenyl)pyruvate. L-Tyrosine + 2-Oxoglutarate <=> 3-(4-Hydroxyphenyl)pyruvate + L-Glutamate (R00734, EC 2.6.1.1, 2.6.1.9). Catalysed by aspartate aminotransferase: aspB; histidinol-phosphate aminotransferase: BSEPE_0177, BSEPE_0771.
  Dimethylallyl diphosphate <=> tRNA containing 6-isopentenyladenosine. Dimethylallyl diphosphate + tRNA adenine <=> Diphosphate + tRNA containing 6-isopentenyladenosine (R01122, EC 2.5.1.75). Catalysed by tRNA dimethylallyltransferase: miaA (BSEPE_1119).
  Dimethylallyl diphosphate <=> 1-Hydroxy-2-methyl-2-butenyl 4-diphosphate. Dimethylallyl diphosphate + 2 Oxidized ferredoxin + H2O <=> 1-Hydroxy-2-methyl-2-butenyl 4-diphosphate + 2 Reduced ferredoxin + 2 H+ (R08210, EC 1.17.7.4). Catalysed by 4-hydroxy-3-methylbut-2-en-1-yl diphosphate reductase: lytB.
  2-Oxoglutarate <=> Succinyl-CoA. 2-Oxoglutarate + CoA + NAD+ <=> Succinyl-CoA + CO2 + NADH + H+ (R08549, EC 1.2.1.105). Catalysed by dihydrolipoyl dehydrogenase: pdhD.
  L-Glutamate <=> 2-Oxoglutarate. 2 L-Glutamate + NADP+ <=> L-Glutamine + 2-Oxoglutarate + NADPH + H+ (R00114, EC 1.4.1.13). Catalysed by glutamate synthase (NADPH) large chain: gltB (BSEPE_1452); glutamate synthase (NADPH) small chain: gltD (BSEPE_1262).
  L-Glutamate <=> L-Glutamyl 5-phosphate. ATP + L-Glutamate <=> ADP + L-Glutamyl 5-phosphate (R00239, EC 2.7.2.11). Catalysed by glutamate 5-kinase: proB (BSEPE_0749).
  L-Glutamate <=> N-Acetyl-L-glutamate. Acetyl-CoA + L-Glutamate <=> CoA + N-Acetyl-L-glutamate (R00259, EC 2.3.1.1). Catalysed by amino-acid N-acetyltransferase: argA (BSEPE_0972); glutamate N-acetyltransferase / amino-acid N-acetyltransferase: argJ (BSEPE_1061).
  N-Acetyl-L-glutamate <=> N-Acetyl-L-glutamate 5-phosphate. ATP + N-Acetyl-L-glutamate <=> ADP + N-Acetyl-L-glutamate 5-phosphate (R02649, EC 2.7.2.8). Catalysed by acetylglutamate kinase: argB (BSEPE_0355).
  Uroporphyrinogen I <=> Coproporphyrinogen I. Uroporphyrinogen I <=> Coproporphyrinogen I + 4 CO2 (R04972, EC 4.1.1.37). Catalysed by uroporphyrinogen decarboxylase: hemE.
  Heme <=> Heme O. Heme + H2O + trans,trans-Farnesyl diphosphate <=> Heme O + Diphosphate (R07411, EC 2.5.1.141). Catalysed by heme o synthase: cyoE (BSEPE_0039).
  Heme O <=> Heme A. Heme O + H2O + 2 Acceptor <=> Heme A + 2 Reduced acceptor (R07412, EC 1.17.99.9). Catalysed by heme a synthase: cox15 (BSEPE_0041).
  3-Phospho-D-glycerate <=> 3-Phospho-D-glyceroyl phosphate. ATP + 3-Phospho-D-glycerate <=> ADP + 3-Phospho-D-glyceroyl phosphate (R01512, EC 2.7.2.3). Catalysed by phosphoglycerate kinase: pgk (BSEPE_0097).
  3-Phospho-D-glycerate <=> 3-Phosphonooxypyruvate. 3-Phospho-D-glycerate + NAD+ <=> 3-Phosphonooxypyruvate + NADH + H+ (R01513, EC 1.1.1.95). Catalysed by D-3-phosphoglycerate dehydrogenase / 2-oxoglutarate reductase: serA (BSEPE_0769).
  L-Serine <=> Pyruvate. L-Serine <=> Pyruvate + Ammonia (R00220, EC 4.3.1.19). Catalysed by threonine dehydratase: tdcB (BSEPE_0757).
  L-Serine <=> O-Phospho-L-serine. O-Phospho-L-serine + H2O <=> L-Serine + Orthophosphate (R00582, EC 3.1.3.3). Catalysed by phosphoserine phosphatase: serB (BSEPE_0393).
  O-Phospho-L-serine <=> 3-Phosphonooxypyruvate. O-Phospho-L-serine + 2-Oxoglutarate <=> 3-Phosphonooxypyruvate + L-Glutamate (R04173, EC 2.6.1.52). Catalysed by phosphoserine aminotransferase: serC (BSEPE_0768).
  L-Homocysteine <=> L-Methionine. 5-Methyltetrahydrofolate + L-Homocysteine <=> Tetrahydrofolate + L-Methionine (R00946, EC 2.1.1.13). Catalysed by 5-methyltetrahydrofolate--homocysteine methyltransferase: metH (BSEPE_0945).
  2-(2'-Methylthio)ethylmalic acid <=> 3-(2'-Methylthio)ethylmalic acid (R08620, EC 4.2.1.170). Catalysed by 3-isopropylmalate/(R)-2-methylmalate dehydratase large subunit: leuC.
  2-Oxo-5-methylthiopentanoic acid <=> Homomethionine. 2-Oxo-5-methylthiopentanoic acid + L-Amino acid <=> Homomethionine + 2-Oxo acid (R08622, EC 2.6.1.-). Catalysed by branched-chain amino acid aminotransferase: ilvE.
  L-Homocysteine <=> L-Methionine. 5-Methyltetrahydropteroyltri-L-glutamate + L-Homocysteine <=> Tetrahydropteroyltri-L-glutamate + L-Methionine (R04405, EC 2.1.1.14). Catalysed by 5-methyltetrahydropteroyltriglutamate--homocysteine methyltransferase: metE (BSEPE_1436).
  2-Phospho-D-glycerate <=> Phosphoenolpyruvate. 2-Phospho-D-glycerate <=> Phosphoenolpyruvate + H2O (R00658, EC 4.2.1.11). Catalysed by enolase 1/2/3: eno (BSEPE_0670).
  2-Phospho-D-glycerate <=> 3-Phospho-D-glycerate (R01518, EC 5.4.2.12). Catalysed by 2,3-bisphosphoglycerate-independent phosphoglycerate mutase: gpmI (BSEPE_1456).
  Ammonia <=> L-Glutamine. L-Glutamine + H2O <=> L-Glutamate + Ammonia (R00256, EC 6.3.5.5). Catalysed by carbamoyl-phosphate synthase large subunit: carB; carbamoyl-phosphate synthase small subunit: carA.
  L-Proline <=> (S)-1-Pyrroline-5-carboxylate. L-Proline + NAD+ <=> (S)-1-Pyrroline-5-carboxylate + NADH + H+ (R01248, EC 1.5.1.2). Catalysed by pyrroline-5-carboxylate reductase: proC (BSEPE_1333).
  L-Proline <=> (S)-1-Pyrroline-5-carboxylate. L-Proline + NADP+ <=> (S)-1-Pyrroline-5-carboxylate + NADPH + H+ (R01251, EC 1.5.1.2). Catalysed by pyrroline-5-carboxylate reductase: proC.
  CDP-diacylglycerol <=> Phosphatidylserine. CDP-diacylglycerol + L-Serine <=> CMP + Phosphatidylserine (R01800, EC 2.7.8.8). Catalysed by CDP-diacylglycerol---serine O-phosphatidyltransferase: pssA (BSEPE_0568).
  Phosphatidylserine <=> Phosphatidylethanolamine. Phosphatidylserine <=> Phosphatidylethanolamine + CO2 (R02055, EC 4.1.1.65). Catalysed by phosphatidylserine decarboxylase: psd (BSEPE_0668).
  Phosphatidate <=> CDP-diacylglycerol. CTP + Phosphatidate <=> Diphosphate + CDP-diacylglycerol (R01799, EC 2.7.7.41). Catalysed by phosphatidate cytidylyltransferase: cdsA (BSEPE_0033).
  Phosphatidate <=> 1-Acyl-sn-glycerol 3-phosphate. Phosphatidate + CoA <=> 1-Acyl-sn-glycerol 3-phosphate + Acyl-CoA (R02241, EC 2.3.1.51). Catalysed by 1-acyl-sn-glycerol-3-phosphate acyltransferase: plsC (BSEPE_0970).
  1,2-Diacyl-sn-glycerol <=> Phosphatidate. ATP + 1,2-Diacyl-sn-glycerol <=> ADP + Phosphatidate (R02240, EC 2.7.1.107). Catalysed by diacylglycerol kinase (ATP): dgkA (BSEPE_1438).
  L-Glutamate 5-semialdehyde <=> L-Glutamyl 5-phosphate. L-Glutamate 5-semialdehyde + Orthophosphate + NADP+ <=> L-Glutamyl 5-phosphate + NADPH + H+ (R03313, EC 1.2.1.41). Catalysed by glutamate-5-semialdehyde dehydrogenase: proA (BSEPE_1319).
  N-Acetyl-L-glutamate 5-semialdehyde <=> N-Acetyl-L-glutamate 5-phosphate. N-Acetyl-L-glutamate 5-semialdehyde + Orthophosphate + NADP+ <=> N-Acetyl-L-glutamate 5-phosphate + NADPH + H+ (R03443, EC 1.2.1.38). Catalysed by N-acetyl-gamma-glutamyl-phosphate reductase: BSEPE_1466.
  sn-Glycerol 3-phosphate <=> Glycerone phosphate. sn-Glycerol 3-phosphate + NAD+ <=> Glycerone phosphate + NADH + H+ (R00842, EC 1.1.1.94). Catalysed by glycerol-3-phosphate dehydrogenase (NAD(P)+): gpsA (BSEPE_0208).
  sn-Glycerol 3-phosphate <=> Glycerone phosphate. sn-Glycerol 3-phosphate + NADP+ <=> Glycerone phosphate + NADPH + H+ (R00844, EC 1.1.1.94). Catalysed by glycerol-3-phosphate dehydrogenase (NAD(P)+): gpsA.
  sn-Glycerol 3-phosphate <=> 1-Acyl-sn-glycerol 3-phosphate. Acyl phosphate + sn-Glycerol 3-phosphate <=> 1-Acyl-sn-glycerol 3-phosphate + Orthophosphate (R12241, EC 2.3.1.275). Catalysed by acyl phosphate:glycerol-3-phosphate acyltransferase: plsY (BSEPE_0172).
  D-Ribulose 5-phosphate <=> D-Xylulose 5-phosphate (R01529, EC 5.1.3.1). Catalysed by ribulose-phosphate 3-epimerase: rpe (BSEPE_1455).
  2-Polyprenyl-6-methoxy-1,4-benzoquinone <=> 2-Polyprenyl-3-methyl-6-methoxy-1,4-benzoquinone. 2-Polyprenyl-6-methoxy-1,4-benzoquinone + S-Adenosyl-L-methionine <=> 2-Polyprenyl-3-methyl-6-methoxy-1,4-benzoquinone + S-Adenosyl-L-homocysteine (R08774). Catalysed by demethylmenaquinone methyltransferase / 2-methoxy-6-polyprenyl-1,4-benzoquinol methylase: ubiE.
  D-Fructose 6-phosphate <=> D-Fructose 1,6-bisphosphate. ATP + D-Fructose 6-phosphate <=> ADP + D-Fructose 1,6-bisphosphate (R00756, EC 2.7.1.11). Catalysed by ATP-dependent phosphofructokinase / diphosphate-dependent phosphofructokinase: pfk (BSEPE_1396).
  D-Fructose 1,6-bisphosphate <=> Glycerone phosphate + D-Glyceraldehyde 3-phosphate (R01068, EC 4.1.2.13). Catalysed by fructose-bisphosphate aldolase, class II: BSEPE_0099.
  D-Glyceraldehyde 3-phosphate <=> Glycerone phosphate (R01015, EC 5.3.1.1). Catalysed by triosephosphate isomerase (TIM): tpiA (BSEPE_1522).
  D-Glyceraldehyde 3-phosphate <=> 3-Phospho-D-glyceroyl phosphate. D-Glyceraldehyde 3-phosphate + Orthophosphate + NAD+ <=> 3-Phospho-D-glyceroyl phosphate + NADH + H+ (R01061, EC 1.2.1.12). Catalysed by glyceraldehyde 3-phosphate dehydrogenase (phosphorylating): gapA (BSEPE_0095).
  D-Glyceraldehyde 3-phosphate + D-Fructose 6-phosphate <=> D-Erythrose 4-phosphate + D-Xylulose 5-phosphate. D-Fructose 6-phosphate + D-Glyceraldehyde 3-phosphate <=> D-Erythrose 4-phosphate + D-Xylulose 5-phosphate (R01067, EC 2.2.1.1). Catalysed by transketolase: tktA (BSEPE_0094).
  D-Glyceraldehyde 3-phosphate + Sedoheptulose 7-phosphate <=> D-Xylulose 5-phosphate + D-Ribose 5-phosphate. Sedoheptulose 7-phosphate + D-Glyceraldehyde 3-phosphate <=> D-Ribose 5-phosphate + D-Xylulose 5-phosphate (R01641, EC 2.2.1.1). Catalysed by transketolase: tktA.
  D-Ribose 5-phosphate <=> 5-Phospho-alpha-D-ribose 1-diphosphate. ATP + D-Ribose 5-phosphate <=> AMP + 5-Phospho-alpha-D-ribose 1-diphosphate (R01049, EC 2.7.6.1). Catalysed by ribose-phosphate pyrophosphokinase: pRPS (BSEPE_1362).
  D-Ribose 5-phosphate <=> D-Ribulose 5-phosphate (R01056, EC 5.3.1.6). Catalysed by ribose 5-phosphate isomerase A: rpiA (BSEPE_0347).
  D-Fructose 6-phosphate <=> D-Fructose 1,6-bisphosphate. Diphosphate + D-Fructose 6-phosphate <=> Orthophosphate + D-Fructose 1,6-bisphosphate (R00764, EC 2.7.1.90). Catalysed by ATP-dependent phosphofructokinase / diphosphate-dependent phosphofructokinase: pfk.
  2-Oxoadipate <=> Glutaryl-CoA. 2-Oxoadipate + CoA + NAD+ <=> Glutaryl-CoA + CO2 + NADH + H+ (R01933, EC 1.2.1.-). Catalysed by dihydrolipoyl dehydrogenase: pdhD.
  Indole <=> L-Tryptophan. L-Serine + Indole <=> L-Tryptophan + H2O (R00674, EC 4.2.1.20). Catalysed by tryptophan synthase alpha chain: trpA; tryptophan synthase beta chain: trpB.
  Prephenate <=> 3-(4-Hydroxyphenyl)pyruvate. Prephenate + NAD+ <=> 3-(4-Hydroxyphenyl)pyruvate + CO2 + NADH + H+ (R01728, EC 1.3.1.12). Catalysed by prephenate dehydrogenase: BSEPE_0772.
  Isocitrate <=> Oxalosuccinate. Isocitrate + NADP+ <=> Oxalosuccinate + NADPH + H+ (R01899, EC 1.1.1.42). Catalysed by isocitrate dehydrogenase: icd (BSEPE_0760).
  Oxalosuccinate <=> 2-Oxoglutarate. Oxalosuccinate <=> 2-Oxoglutarate + CO2 (R00268, EC 1.1.1.42). Catalysed by isocitrate dehydrogenase: icd.
  (S)-Malate <=> Fumarate. (S)-Malate <=> Fumarate + H2O (R01082, EC 4.2.1.2). Catalysed by fumarate hydratase, class I: fumA (BSEPE_0579).
  D-Glucose 1-phosphate <=> alpha-D-Glucose 6-phosphate (R00959, EC 5.4.2.2). Catalysed by phosphomannomutase / phosphoglucomutase: pmm-.
  alpha-D-Glucose 6-phosphate <=> beta-D-Glucose 6-phosphate (R02739, EC 5.3.1.9). Catalysed by glucose-6-phosphate isomerase: pgi (BSEPE_1283).
  alpha-D-Glucose 6-phosphate <=> beta-D-Fructose 6-phosphate (R02740, EC 5.3.1.9). Catalysed by glucose-6-phosphate isomerase: pgi.
  alpha-D-Glucose 6-phosphate <=> D-Fructose 6-phosphate (R13199, EC 5.3.1.9). Catalysed by glucose-6-phosphate isomerase: pgi.
  D-Glucose 1-phosphate <=> D-Glucose 6-phosphate (R08639, EC 5.4.2.2). Catalysed by phosphomannomutase / phosphoglucomutase: pmm-.
  D-Glucose 6-phosphate <=> D-Fructose 6-phosphate (R00771, EC 5.3.1.9). Catalysed by glucose-6-phosphate isomerase: pgi.
  1D-myo-Inositol 3-phosphate <=> myo-Inositol. 1D-myo-Inositol 3-phosphate + H2O <=> myo-Inositol + Orthophosphate (R01187, EC 3.1.3.25). Catalysed by myo-inositol-1(or 4)-monophosphatase: suhB (BSEPE_0966).
  L-Homoserine <=> O-Succinyl-L-homoserine. Succinyl-CoA + L-Homoserine <=> CoA + O-Succinyl-L-homoserine (R01777, EC 2.3.1.46). Catalysed by homoserine O-succinyltransferase/O-acetyltransferase: metA (BSEPE_0024).
  Succinate <=> Succinyl-CoA. ATP + Succinate + CoA <=> ADP + Orthophosphate + Succinyl-CoA (R00405, EC 6.2.1.5). Catalysed by succinyl-CoA synthetase alpha subunit: sucD (BSEPE_0249); succinyl-CoA synthetase beta subunit: sucC (BSEPE_0250).
  L-Threonine <=> 2-Oxobutanoate. L-Threonine <=> 2-Oxobutanoate + Ammonia (R00996, EC 4.3.1.19). Catalysed by threonine dehydratase: tdcB.
  Fe-coproporphyrin III <=> Coproporphyrin III. Fe-coproporphyrin III + 2 H+ <=> Coproporphyrin III + Fe2+ (R11329, EC 4.99.1.9). Catalysed by protoporphyrin/coproporphyrin ferrochelatase: hemH.
  Aminofructose 6-phosphate <=> Iminoerythrose 4-phosphate. Aminofructose 6-phosphate + D-Ribose 5-phosphate <=> Iminoerythrose 4-phosphate + Sedoheptulose 7-phosphate (R06590, EC 2.2.1.1). Catalysed by transketolase: tktA.
  AMP <=> ADP. ATP + AMP <=> 2 ADP (R00127, EC 2.7.4.3). Catalysed by adenylate kinase: adk (BSEPE_1472).
  IMP <=> 1-(5'-Phosphoribosyl)-5-formamido-4-imidazolecarboxamide. IMP + H2O <=> 1-(5'-Phosphoribosyl)-5-formamido-4-imidazolecarboxamide (R01127, EC 3.5.4.10). Catalysed by phosphoribosylaminoimidazolecarboxamide formyltransferase / IMP cyclohydrolase: purH (BSEPE_0151).
  IMP <=> Xanthosine 5'-phosphate. IMP + NAD+ + H2O <=> Xanthosine 5'-phosphate + NADH + H+ (R01130, EC 1.1.1.205). Catalysed by IMP dehydrogenase: guaB (BSEPE_0530).
  Xanthosine 5'-phosphate <=> Xanthosine. Xanthosine 5'-phosphate + H2O <=> Xanthosine + Orthophosphate (R02719, EC 3.1.3.5). Catalysed by 5'-nucleotidase: BSEPE_0496; 5'/3'-nucleotidase: surE (BSEPE_1286).
  Xanthosine <=> Xanthine. Xanthosine + Orthophosphate <=> Xanthine + alpha-D-Ribose 1-phosphate (R02297, EC 2.4.2.1). Catalysed by purine/pyrimidine-nucleoside phosphorylase: BSEPE_0330.
  L-Asparagine <=> L-Aspartate. L-Asparagine + H2O <=> L-Aspartate + Ammonia (R00485, EC 3.5.1.1). Catalysed by L-asparaginase: ansA (BSEPE_0358).
  Sulfate <=> Adenylyl sulfate. ATP + Sulfate <=> Diphosphate + Adenylyl sulfate (R00529, EC 2.7.7.4). Catalysed by sulfate adenylyltransferase: met3 (BSEPE_0124).
  L-Asparagine <=> L-Aspartate. ATP + L-Aspartate + L-Glutamine + H2O <=> AMP + Diphosphate + L-Asparagine + L-Glutamate (R00578, EC 6.3.5.4). Catalysed by asparagine synthase (glutamine-hydrolysing): asnB (BSEPE_1014).
  5-Phosphoribosylamine <=> 5-Phospho-alpha-D-ribose 1-diphosphate. 5-Phosphoribosylamine + Diphosphate + L-Glutamate <=> L-Glutamine + 5-Phospho-alpha-D-ribose 1-diphosphate + H2O (R01072, EC 2.4.2.14). Catalysed by amidophosphoribosyltransferase: purF (BSEPE_0142).
  L-Leucine <=> 4-Methyl-2-oxopentanoate. L-Leucine + 2-Oxoglutarate <=> 4-Methyl-2-oxopentanoate + L-Glutamate (R01090, EC 2.6.1.42). Catalysed by branched-chain amino acid aminotransferase: ilvE.
  Apo-[acyl-carrier protein] <=> Acyl-carrier protein. CoA + Apo-[acyl-carrier protein] <=> Adenosine 3',5'-bisphosphate + Acyl-carrier protein (R01625, EC 2.7.8.7). Catalysed by holo-[acyl-carrier protein] synthase: acpS (BSEPE_0799).
  N-Acetylornithine <=> N-Acetyl-L-glutamate 5-semialdehyde. N-Acetylornithine + 2-Oxoglutarate <=> N-Acetyl-L-glutamate 5-semialdehyde + L-Glutamate (R02283, EC 2.6.1.11). Catalysed by acetylornithine/N-succinyldiaminopimelate aminotransferase: argD (BSEPE_0822).
  5-Phosphoribosylamine <=> 5'-Phosphoribosylglycinamide. ATP + 5-Phosphoribosylamine + Glycine <=> ADP + Orthophosphate + 5'-Phosphoribosylglycinamide (R04144, EC 6.3.4.13). Catalysed by phosphoribosylamine---glycine ligase: purD (BSEPE_0075).
  5'-Phosphoribosylglycinamide <=> 5'-Phosphoribosyl-N-formylglycinamide. 10-Formyltetrahydrofolate + 5'-Phosphoribosylglycinamide <=> Tetrahydrofolate + 5'-Phosphoribosyl-N-formylglycinamide (R04325, EC 2.1.2.2). Catalysed by phosphoribosylglycinamide formyltransferase 1: purN (BSEPE_0386).
  5'-Phosphoribosyl-N-formylglycinamide <=> 2-(Formamido)-N1-(5'-phosphoribosyl)acetamidine. ATP + 5'-Phosphoribosyl-N-formylglycinamide + L-Glutamine + H2O <=> ADP + Orthophosphate + 2-(Formamido)-N1-(5'-phosphoribosyl)acetamidine + L-Glutamate (R04463, EC 6.3.5.3). Catalysed by phosphoribosylformylglycinamidine synthase: BSEPE_0993.
  2-(Formamido)-N1-(5'-phosphoribosyl)acetamidine <=> Aminoimidazole ribotide. ATP + 2-(Formamido)-N1-(5'-phosphoribosyl)acetamidine <=> ADP + Orthophosphate + Aminoimidazole ribotide (R04208, EC 6.3.3.1). Catalysed by phosphoribosylformylglycinamidine cyclo-ligase: purM (BSEPE_0387).
  Aminoimidazole ribotide <=> 5-Carboxyamino-1-(5-phospho-D-ribosyl)imidazole. ATP + Aminoimidazole ribotide + HCO3- <=> ADP + Orthophosphate + 5-Carboxyamino-1-(5-phospho-D-ribosyl)imidazole (R07404, EC 6.3.4.18). Catalysed by 5-(carboxyamino)imidazole ribonucleotide synthase: purK (BSEPE_1224).
  5-Carboxyamino-1-(5-phospho-D-ribosyl)imidazole <=> 1-(5-Phospho-D-ribosyl)-5-amino-4-imidazolecarboxylate (R07405, EC 5.4.99.18). Catalysed by 5-(carboxyamino)imidazole ribonucleotide mutase: purE (BSEPE_1223).
  1-(5-Phospho-D-ribosyl)-5-amino-4-imidazolecarboxylate <=> 1-(5'-Phosphoribosyl)-5-amino-4-(N-succinocarboxamide)-imidazole. ATP + 1-(5-Phospho-D-ribosyl)-5-amino-4-imidazolecarboxylate + L-Aspartate <=> ADP + Orthophosphate + 1-(5'-Phosphoribosyl)-5-amino-4-(N-succinocarboxamide)-imidazole (R04591, EC 6.3.2.6). Catalysed by phosphoribosylaminoimidazole-succinocarboxamide synthase: purC (BSEPE_0029).
  1-(5'-Phosphoribosyl)-5-amino-4-(N-succinocarboxamide)-imidazole <=> 1-(5'-Phosphoribosyl)-5-amino-4-imidazolecarboxamide. 1-(5'-Phosphoribosyl)-5-amino-4-(N-succinocarboxamide)-imidazole <=> Fumarate + 1-(5'-Phosphoribosyl)-5-amino-4-imidazolecarboxamide (R04559, EC 4.3.2.2). Catalysed by adenylosuccinate lyase: purB (BSEPE_1427).
  1-(5'-Phosphoribosyl)-5-amino-4-imidazolecarboxamide <=> 1-(5'-Phosphoribosyl)-5-formamido-4-imidazolecarboxamide. 10-Formyltetrahydrofolate + 1-(5'-Phosphoribosyl)-5-amino-4-imidazolecarboxamide <=> Tetrahydrofolate + 1-(5'-Phosphoribosyl)-5-formamido-4-imidazolecarboxamide (R04560, EC 2.1.2.3). Catalysed by phosphoribosylaminoimidazolecarboxamide formyltransferase / IMP cyclohydrolase: purH.
  2-Octaprenyl-6-methoxy-1,4-benzoquinone <=> 2-Octaprenyl-3-methyl-6-methoxy-1,4-benzoquinone. 2-Octaprenyl-6-methoxy-1,4-benzoquinone + S-Adenosyl-L-methionine <=> 2-Octaprenyl-3-methyl-6-methoxy-1,4-benzoquinone + S-Adenosyl-L-homocysteine (R04990). Catalysed by demethylmenaquinone methyltransferase / 2-methoxy-6-polyprenyl-1,4-benzoquinol methylase: ubiE.
  2-Octaprenyl-3-methyl-5-hydroxy-6-methoxy-1,4-benzoquinone <=> Ubiquinone-8. 2-Octaprenyl-3-methyl-5-hydroxy-6-methoxy-1,4-benzoquinone + S-Adenosyl-L-methionine <=> Ubiquinone-8 + S-Adenosyl-L-homocysteine (R05614, EC 2.1.1.64). Catalysed by 2-polyprenyl-6-hydroxyphenyl methylase / 3-demethylubiquinone-9 3-methyltransferase: ubiG.
  UDP-glucose <=> D-Glucose 1-phosphate. UTP + D-Glucose 1-phosphate <=> Diphosphate + UDP-glucose (R00289, EC 2.7.7.9). Catalysed by UTP--glucose-1-phosphate uridylyltransferase: galU (BSEPE_1282).
  Enzyme N6-(dihydrolipoyl)lysine + NAD+ <=> Enzyme N6-(lipoyl)lysine + NADH + H+ (R07618, EC 1.8.1.4). Catalysed by dihydrolipoyl dehydrogenase: pdhD.

## Other genes on the map
  plsX (BSEPE_0734): glycerol-3-phosphate acyltransferase PlsX [K03621; EC 2.3.1.274]

## Modules complete in this genome
  Valine/isoleucine biosynthesis, pyruvate => valine / 2-oxobutanoate => isoleucine (M00019)
  Shikimate pathway, phosphoenolpyruvate + erythrose-4P => chorismate (M00022)
  Tryptophan biosynthesis, chorismate => tryptophan (M00023)
  Histidine biosynthesis, PRPP => histidine (M00026)
  Heme biosynthesis, plants and bacteria, glutamate => heme (M00121)
  Leucine biosynthesis, 2-oxoisovalerate => 2-oxoisocaproate (M00432)
  Siroheme biosynthesis, glutamyl-tRNA => siroheme (M00846)

## Related pathways
  Glycolysis / Gluconeogenesis; Citrate cycle (TCA cycle); Pentose phosphate pathway; Ubiquinone and other terpenoid-quinone biosynthesis; Arginine biosynthesis; Purine metabolism; Alanine, aspartate and glutamate metabolism; Glycine, serine and threonine metabolism; Monobactam biosynthesis; Cysteine and methionine metabolism; Valine, leucine and isoleucine degradation; Valine, leucine and isoleucine biosynthesis; Lysine biosynthesis; Carbapenem biosynthesis; Histidine metabolism; Phenylalanine, tyrosine and tryptophan biosynthesis; Novobiocin biosynthesis; Cyanoamino acid metabolism; Starch and sucrose metabolism; Streptomycin biosynthesis; Polyketide sugar unit biosynthesis; Acarbose and validamycin biosynthesis; Glycerophospholipid metabolism; Glyoxylate and dicarboxylate metabolism; Butanoate metabolism; Riboflavin metabolism; Pantothenate and CoA biosynthesis; Porphyrin metabolism; Terpenoid backbone biosynthesis; Biosynthesis of various plant secondary metabolites
